A KEGG organism pathway
Organism: Clostridium sp. LQ25 (Prokaryotes > Bacteria > Clostridia > Clostridium)
Derived from the reference map by orthology, which does not show that the pathway is active here.
Only part of this genome's gene assignments is listed here.

Reactions:
* 3-Phosphonopyruvate => Phosphonoacetaldehyde. 3-Phosphonopyruvate <=> Phosphonoacetaldehyde + CO2 (R04053, EC 4.1.1.82). Catalysed by phosphonopyruvate decarboxylase: aepY (ONV75_04640).
* (1R)-(2-Amino-1-hydroxyethyl)phosphonate => Phosphonoacetaldehyde. (1R)-(2-Amino-1-hydroxyethyl)phosphonate <=> Phosphonoacetaldehyde + Ammonia (R13195, EC 4.3.1.33). Catalysed by (R)-1-hydroxy-2-aminoethylphosphonate ammonia-lyase: ONV75_15010.

The pathway described above: Phosphonate and phosphinate metabolism - Clostridium sp. LQ25
KEGG pathway clol00440
Class: Metabolism > Metabolism of other amino acids
